2702.168 (emmamglass/bacterialvaginosis_interactions): Terpenoid backbone biosynthesis
Organism: Gardnerella vaginalis
9 reactions and 7 genes.
The model file names no subsystems; reactions are grouped by the subsystem or pathway that their identifiers have in BiGG, VMH, KEGG or MetaCyc, so a group may be only a fragment of its pathway.
Identifiers like gvg:HMPREF0421_21152 are KEGG genes, often of other species, which seem to stand in for this genome's matching genes.

1. Atp:(R)-5-Diphosphomevalonate Carboxy-Lyase (Adding Atp; Isopentenyl-Diphosphate-Forming), EC 4.1.1.33
   5-diphosphomevalonate + ATP => Isopentenyldiphosphate + ADP + Phosphate + CO2  (cytosol)
   Genes: gvg:HMPREF0421_21152

2. Isopentenylpyrophosphate Isomerase, EC 5.3.3.2
   Isopentenyldiphosphate <=> DMAPP  (cytosol)
   Genes: piv:NCTC13079_01562 or gvg:HMPREF0421_21151

3. (2E,6E)-farnesyl diphosphate synthetase, EC 2.5.1.1
   Isopentenyldiphosphate + DMAPP => PPi + H+ + Geranyldiphosphate  (cytosol)
   Genes: gvh:HMPREF9231_0947

4. (2E,6E)-farnesyl diphosphate synthase, EC 2.5.1.10
   Geranyldiphosphate + Isopentenyldiphosphate => Farnesyldiphosphate + PPi + H+  (cytosol)
   Genes: gvh:HMPREF9231_0947

5. Trans,Trans-Farnesyl-Diphosphate:Isopentenyl-Diphosphate Farnesyltranstransferase, EC 2.5.1.29
   Isopentenyldiphosphate + Farnesyldiphosphate => Geranylgeranyl diphosphate + PPi + H+  (cytosol)
   Genes: gvh:HMPREF9231_0947

6. Di-Trans,Poly-Cis-Decaprenyl-Diphosphate:Isopentenyl-Diphosphate, EC 2.5.1.31
   trans,trans,cis-Geranylgeranyl diphosphate + 7 Isopentenyldiphosphate => 7 PPi + 7 H+ + Bactoprenyl diphosphate  (cytosol)
   Genes: gvg:HMPREF0421_20508

7. Hydroxymethylglutaryl-Coa Reductase, EC 1.1.1.88
   Mevalonic acid + 2 NAD + CoA <=> 2 NADH + 2 H+ + HMG-CoA  (cytosol)
   Genes: gvg:HMPREF0421_21108

8. (E)-4-hydroxy-3-methylbut-2-en-1-yl diphosphate reductase, EC 1.17.1.2
   1-Hydroxy-2-methyl-2-butenyl 4-diphosphate + NADH + H+ => H2O + NAD + DMAPP  (cytosol)
   Genes: tfr:BR63_04245

9. (E)-4-hydroxy-3-methylbut-2-en-1-yl diphosphate reductase, EC 1.17.1.2
   NADPH + H+ + 1-Hydroxy-2-methyl-2-butenyl 4-diphosphate => H2O + NADP + Isopentenyldiphosphate  (cytosol)
   Genes: tfr:BR63_04245

Genes: piv:NCTC13079_01562, gvg:HMPREF0421_21151, gvh:HMPREF9231_0947, gvg:HMPREF0421_21152, gvg:HMPREF0421_20508, gvg:HMPREF0421_21108, tfr:BR63_04245